A KEGG organism pathway
Organism: Borrelia miyamotoi LB-2001 (Prokaryotes > Bacteria > Spirochaetota > Borrelia)
The steps and any description are KEGG's general ones. This genome's genes are matched to them by orthology.
Only part of this genome's gene assignments is listed here.

[Reactions]
alpha-D-Glucose 6-phosphate <=> D-Glucose 1-phosphate. D-Glucose 1-phosphate <=> alpha-D-Glucose 6-phosphate (R00959, EC 5.4.2.2). Catalysed by phosphoglucomutase: I871_00025.
UDP-glucuronate <=> UDP-D-galacturonate (R01385, EC 5.1.3.6). Catalysed by UDP-glucuronate 4-epimerase: I871_02340.
D-Glucosamine 6-phosphate => D-Fructose 6-phosphate. D-Glucosamine 6-phosphate + H2O <=> D-Fructose 6-phosphate + Ammonia (R00765, EC 3.5.99.6). Catalysed by glucosamine-6-phosphate deaminase: nagB (I871_00815).
alpha-D-Glucose 6-phosphate <=> beta-D-Fructose 6-phosphate (R02740, EC 5.3.1.9). Catalysed by glucose-6-phosphate isomerase: pgi (I871_03820).
alpha-D-Glucose 6-phosphate <=> D-Fructose 6-phosphate (R13199, EC 5.3.1.9). Catalysed by glucose-6-phosphate isomerase: pgi.

Name of this pathway: Amino sugar and nucleotide sugar metabolism - Borrelia miyamotoi LB-2001
KEGG pathway bmo00520
Class: Metabolism > Glycan biosynthesis and metabolism
